1292.160 (emmamglass/Bacterial_Pathogens_GENRE_Database): Peptidoglycan biosynthesis
Organism: Staphylococcus warneri
13 reactions and 25 genes.
The model file names no subsystems; reactions are grouped by the subsystem or pathway that their identifiers have in BiGG, VMH, KEGG or MetaCyc, so a group may be only a fragment of its pathway.
Gene identifiers with a prefix, such as cpy:Cphy_1337, appear to be sequence matches in KEGG and can belong to other species.

1. [Poly-N-Acetyl-D-Glucosaminyl-(1->4)-(N-Acetyl-D-Muramoylpentapeptide)]-Diphosphoundecaprenol:[N-Acetyl-D-Glucosaminyl-(1->4)-N-Acetyl-D-Muramoylpentapeptide]-Diphosphoundecaprenol Polysaccharidetransferase (rxn06718_c), EC 2.4.1.129
   Bactoprenyl diphosphate -> Undecaprenyl-diphospho-N-acetylmuramoyl--N-acetylglucosamine-L-ala-D-glu-meso-2-6-diaminopimeloyl-D-ala-D-ala  (cytosol)
   Genes: cpy:Cphy_1337 or phar:NCTC13077_00827 or ksd:KS2013_2044 or abm:ABSDF1242 or aso:SFBmNL_00090 or kge:TQ33_1993

2. Udp-N-Acetyl-D-Glucosamine:Undecaprenyl-Diphospho-N-Acetylmuramoyl-L-Alanyl-Gamma-D-Glutamyl-Meso-2,6-Diaminopimeloyl-D-Alanyl-D-Alanine 4-Beta-N-Acetylglucosaminlytransferase (rxn03408_c), EC 2.4.1.227
   Undecaprenyl-diphospho-N-acetylmuramoyl-L-alanyl-D-glutamyl-meso-2-6-diaminopimeloyl-D-alanyl-D-alanine + UDP-N-acetylglucosamine <-> Undecaprenyl-diphospho-N-acetylmuramoyl--N-acetylglucosamine-L-ala-D-glu-meso-2-6-diaminopimeloyl-D-ala-D-ala + UDP  (cytosol)
   Genes: swa:A284_06550

3. L-alanyl-tRNA:undecaprenyl-diphospho-N-acetylmuramoyl-(N-acetylglucosamine)-L-alanyl-gamma-D-glutamyl-L-lysyl-(L-alanyl)-D-alanyl-D-alanine alanyltransferase (rxn14219_c), EC 2.3.2.-
   Undecaprenyl-diphospho-N-acetylmuramoyl-(N-acetylglucosamine)-L-alanyl-gamma-D-glutamyl-L-lysyl-(L-alanyl)-D-alanyl-D-alanine + L-Alanyl-tRNA <-> Undecaprenyl-diphospho-N-acetylmuramoyl-(N-acetylglucosamine)-L-alanyl-gamma-D-glutamyl-L-lysyl-(L-alanyl-L-alanyl)-D-alanyl-D-alanine + H+ + tRNA(Ala)  (cytosol)
   Genes: slg:SLGD_01647 or swa:A284_11690 or scar:DWB96_13040

4. Undecaprenyl-diphosphate phosphohydrolase (rxn03901_c), EC 3.6.1.27
   Bactoprenyl diphosphate + H2O -> Phosphate + 2 H+ + Undecaprenylphosphate  (cytosol)
   Genes: ads:FPL17_18445 or sdo:SD1155_09240 or lgz:NCTC10812_00822 or swa:A284_09895

5. Udpmurac(Oyl-L-Ala-D-Gamma-Glu-L-Lys-D-Ala-D-Ala):Undecaprenyl-Phosphate Phospho-N-Acetylmuramoyl-Pentapeptide-Transferase (rxn03903_c), EC 2.7.8.13
   UDPMurAc(oyl-L-Ala-D-gamma-Glu-L-Lys-D-Ala-D-Ala) + Undecaprenylphosphate <-> MurAc(oyl-L-Ala-D-gamma-Glu-L-Lys-D-Ala-D-Ala)-diphospho- undecaprenol + UMP  (cytosol)
   Genes: sdo:SD1155_08070

6. Udp-N-Acetylmuramoyl-L-Alanyl-Gamma-D-Glutamyl-Meso-2,6-Diaminopimeloyl-D-Alanyl-D-Alanine:Undecaprenyl-Phosphate Phospho-N-Acetylmuramoyl-Pentapeptide-Transferase (rxn03904_c), EC 2.7.8.13
   UDP-N-acetylmuramoyl-L-alanyl-D-glutamyl-6-carboxy-L-lysyl-D-alanyl- D-alanine + Undecaprenylphosphate <-> Undecaprenyl-diphospho-N-acetylmuramoyl-L-alanyl-D-glutamyl-meso-2-6-diaminopimeloyl-D-alanyl-D-alanine + UMP  (cytosol)
   Genes: sdo:SD1155_08070

7. Udp-N-Acetyl-D-Glucosamine:N-Acetyl-Alpha-D-Muramyl(Oyl-L-Ala-Gamma-D-Glu-L-Lys-D-Ala-D-Ala)-Diphosphoundecaprenol 4-Beta-N-Acetylglucosaminlytransferase (rxn03933_c), EC 2.4.1.227
   UDP-N-acetylglucosamine + MurAc(oyl-L-Ala-D-gamma-Glu-L-Lys-D-Ala-D-Ala)-diphospho- undecaprenol <-> Undecaprenyl-diphospho-N-acetylmuramoyl-(N-acetylglucosamine)-L-alanyl-gamma-D-glutamyl-L-lysyl-D-alanyl-D-alanine + UDP  (cytosol)
   Genes: swa:A284_06550

8. glycyl-tRNA:undecaprenyl-diphospho-N-acetylmuramoyl-(N-acetylglucosamine)-L-alanyl-D-isoglutaminyl-L-lysyl-D-alanyl-D-alanine N6-glycyltransferase (rxn14297_c), EC 2.3.2.16
   Undecaprenyl-diphospho-N-acetylmuramoyl-(N-acetylglucosamine)-L-alanyl-D-isoglutaminyl-L-lysyl-D-alanyl-D-alanine + Glycyl-tRNA(Gly) <-> H+ + tRNA(Gly) + Und-PP-MurNAc-(GlcNAc)-L-Ala-D-isoglutaminyl-L-Lys-(Gly)-D-Ala-D-Ala  (cytosol)
   Genes: sdo:SD1155_00950

9. glycyl-tRNA:undecaprenyl-diphospho-N-acetylmuramoyl-(N-acetylglucosamine)-L-alanyl-D-isoglutaminyl-L-lysyl-(glycyl)-D-alanyl-D-alanine glycyltransferase (rxn14147_c), EC 2.3.2.17
   Und-PP-MurNAc-(GlcNAc)-L-Ala-D-isoglutaminyl-L-Lys-(Gly)-D-Ala-D-Ala + 2 Glycyl-tRNA(Gly) <-> Und-PP-MurNAc-(GlcNAc)-L-Ala-D-isoglutaminyl-L-Lys-(Gly)3-D-Ala-D-Ala + 2 tRNA(Gly) + 2 H+  (cytosol)
   Genes: sdo:SD1155_09025

10. glycyl-tRNA:undecaprenyl-diphospho-N-acetylmuramoyl-(N-acetylglucosamine)-L-alanyl-D-isoglutaminyl-L-lysyl-(glycyl)3-D-alanyl-D-alanine glycyltransferase (rxn14198_c), EC 2.3.2.18
   2 Glycyl-tRNA(Gly) + Und-PP-MurNAc-(GlcNAc)-L-Ala-D-isoglutaminyl-L-Lys-(Gly)3-D-Ala-D-Ala <-> Undecaprenyl-diphospho-N-acetylmuramoyl-(N-acetylglucosamine)-L- alanyl-D-isoglutaminyl-L-lysyl-(glycyl)5-D-alanyl-D-alanine + 2 H+ + 2 tRNA(Gly)  (cytosol)
   Genes: sdo:SD1155_09030

11. ATP:undecaprenol phosphotransferase (rxn03900_c), EC 2.7.1.66
   Undecaprenol + ATP -> ADP + H+ + Undecaprenylphosphate  (cytosol)
   Genes: sdo:SD1155_09930

12. Udp-N-Acetylmuramoyl-L-Alanyl-D-Glutamate:L-Lysine Gamma-Ligase (Adp-Forming) (rxn02009_c), EC 6.3.2.7
   UDP-N-acetylmuramoyl-L-alanyl-D-glutamate + ATP + L-Lysine -> UDP-N-acetylmuramoyl-L-alanyl-D-glutamyl-L-lysine + ADP + Phosphate + H+  (cytosol)
   Genes: sdo:SD1155_07410

13. Udp-N-Acetylmuramoyl-L-Alanyl-D-Glutamyl-L-Lysine:Alanyl-D-Alanine Ligase (Adp-Forming) (rxn03140_c), EC 6.3.2.10
   UDP-N-acetylmuramoyl-L-alanyl-D-glutamyl-L-lysine + ATP + Ala-Ala <-> UDP-N-acetylmuramoyl-L-alanyl-D-glutamyl-L-lysyl-D-alanyl-D-alanine + ADP + Phosphate + H+  (cytosol)
   Genes: halk:CUU95_12670 or sdo:SD1155_00120 or slac:SKTS_14590 or sha:SH2424 or dsf:UWK_01734

Genes: cpy:Cphy_1337, phar:NCTC13077_00827, ksd:KS2013_2044, abm:ABSDF1242, aso:SFBmNL_00090, kge:TQ33_1993, sdo:SD1155_09025, slg:SLGD_01647, swa:A284_11690, scar:DWB96_13040, sdo:SD1155_08070, ads:FPL17_18445, sdo:SD1155_09240, lgz:NCTC10812_00822, swa:A284_09895, halk:CUU95_12670, sdo:SD1155_00120, slac:SKTS_14590, sha:SH2424, dsf:UWK_01734, sdo:SD1155_09030, sdo:SD1155_00950, swa:A284_06550, sdo:SD1155_09930, sdo:SD1155_07410